AGORA2 Moraxella catarrhalis 25240: Citric acid cycle
Organism: Moraxella catarrhalis 25240
18 reactions and 12 genes.
Reactions are grouped by the subsystem they have in other AGORA2 strains.

reaction | equation | compartment | EC | gene rule | PMID
succinate dehyrdogenase | Flavin adenine dinucleotide reduced + Ubiquinone-8 <-> Flavin adenine dinucleotide oxidized + Ubiquinol-8 | cytoplasm | 1.3.99.1 | (Moraxella_catarrhalis_25240__.RAST.CDS.18 and Moraxella_catarrhalis_25240__.RAST.CDS.19) or Moraxella_catarrhalis_25240__.RAST.CDS.21 or Moraxella_catarrhalis_25240__.RAST.CDS.20 | -
succinyl-CoA:enzyme N6-(dihydrolipoyl)lysine S-succinyltransferase, irreversible | dihydrolipoamide + Succinyl-CoA -> S-Succinyldihydrolipoamide + Coenzyme A | cytoplasm | - | Moraxella_catarrhalis_25240__.RAST.CDS.15 | -
3-Carboxy-1-hydroxypropyl-ThPP:lipoamide | 3-Carboxy-1-hydroxypropyl-ThPP + lipoamide <-> S-Succinyldihydrolipoamide + Thiamine diphosphate | cytoplasm | 1.2.4.2 | Moraxella_catarrhalis_25240__.RAST.CDS.16 | -
2-oxoglutarate dehydrogenase | 2-Oxoglutarate + proton + Thiamine diphosphate -> 3-Carboxy-1-hydroxypropyl-ThPP + Carbon dioxide | cytoplasm | 1.2.4.2 | Moraxella_catarrhalis_25240__.RAST.CDS.16 | -
Aconitase | Citrate <-> Isocitrate | cytoplasm | 4.2.1.3 | - | -
aconitase (half-reaction B, Isocitrate hydro-lyase) | cis-Aconitate + Water <-> Isocitrate | cytoplasm | 4.2.1.3 | Moraxella_catarrhalis_25240__.RAST.CDS.1680 or (unknown gene and Moraxella_catarrhalis_25240__.RAST.CDS.1680) | -
Isocitrate Dehydrogenase (NADP) | Isocitrate + Nicotinamide adenine dinucleotide phosphate -> 2-Oxoglutarate + Carbon dioxide + Nicotinamide adenine dinucleotide phosphate - reduced | cytoplasm | 1.1.1.42 | - | -
Isocitrate lyase | Isocitrate -> glyoxylate + Succinate | cytoplasm | 4.1.3.1 | Moraxella_catarrhalis_25240__.RAST.CDS.371 | -
succinate dehydrogenase | Flavin adenine dinucleotide oxidized + Succinate <-> Flavin adenine dinucleotide reduced + Fumarate | cytoplasm | 1.3.5.2 | Moraxella_catarrhalis_25240__.RAST.CDS.21 or Moraxella_catarrhalis_25240__.RAST.CDS.20 or (unknown gene and Moraxella_catarrhalis_25240__.RAST.CDS.18 and Moraxella_catarrhalis_25240__.RAST.CDS.19) | -
fumarate reductase | Fumarate + Menaquinol 8 -> Menaquinone 8 + Succinate | cytoplasm | 1.3.99.1 | Moraxella_catarrhalis_25240__.RAST.CDS.19 or (unknown gene and Moraxella_catarrhalis_25240__.RAST.CDS.21 and unknown gene and Moraxella_catarrhalis_25240__.RAST.CDS.20 and unknown genes or (Moraxella_catarrhalis_25240__.RAST.CDS.18 and Moraxella_catarrhalis_25240__.RAST.CDS.19) | -
succinate dehydrogenase (irreversible) | Ubiquinone-8 + Succinate -> Fumarate + Ubiquinol-8 | cytoplasm | 1.3.5.2 | Moraxella_catarrhalis_25240__.RAST.CDS.19 or (unknown gene and Moraxella_catarrhalis_25240__.RAST.CDS.20 and unknown genes and Moraxella_catarrhalis_25240__.RAST.CDS.21) or (Moraxella_catarrhalis_25240__.RAST.CDS.19 and Moraxella_catarrhalis_25240__.RAST.CDS.18) | -
fumarate reductase | 2-Demethylmenaquinol 8 + Fumarate -> 2-Demethylmenaquinone 8 + Succinate | cytoplasm | 1.3.99.1 | Moraxella_catarrhalis_25240__.RAST.CDS.19 or unknown genes and Moraxella_catarrhalis_25240__.RAST.CDS.20 and Moraxella_catarrhalis_25240__.RAST.CDS.21 and unknown gene) or (Moraxella_catarrhalis_25240__.RAST.CDS.18 and Moraxella_catarrhalis_25240__.RAST.CDS.19) | -
fumarate reductase | Fumarate + Ubiquinol-8 -> Ubiquinone-8 + Succinate | cytoplasm | 1.3.99.1 | - | -
Fumarase | Fumarate + Water <-> L-malate | cytoplasm | 4.2.1.2 | Moraxella_catarrhalis_25240__.RAST.CDS.243 or Moraxella_catarrhalis_25240__.RAST.CDS.917 | -
Malate Dehydrogenase | L-malate + Nicotinamide adenine dinucleotide <-> proton + Nicotinamide adenine dinucleotide - reduced + Oxaloacetate | cytoplasm | 1.1.1.299, 1.1.1.37 | Moraxella_catarrhalis_25240__.RAST.CDS.543 | -
citrate synthase | Acetyl-CoA + Water + Oxaloacetate -> Citrate + Coenzyme A + proton | cytoplasm | 2.3.3.1, 2.3.3.16, 2.3.3.3 | - | -
aconitase (half-reaction A, Citrate hydro-lyase) | Citrate <-> cis-Aconitate + Water | cytoplasm | 4.2.1.3 | Moraxella_catarrhalis_25240__.RAST.CDS.1680 or (Moraxella_catarrhalis_25240__.RAST.CDS.1680 and unknown gene) | -
Oxaloacetate synthase, reversible | Citrate + Coenzyme A + proton <-> Acetyl-CoA + Water + Oxaloacetate | cytoplasm | 2.3.3.1, 2.3.3.3, 4.1.3.7 | Moraxella_catarrhalis_25240__.RAST.CDS.23 | -